FOLATE-SYN-GS1 in an organism or community that the file does not name
Subsystem of BV (cumbof/muODE), a genome-scale metabolic model of an organism or community that the file does not name. It holds 21 reactions and 9 genes.

- H2O + GTP => 2 H+ + Formate + 7,8-Dihydroneopterin 3'-triphosphate in the cytosol. GTP 7,8-8,9-dihydrolase (EC 3.5.4.16), encoded by CP000139_1_478. KEGG R00424; MetaNetX MNXR100453.
- H2O + Formamidopyrimidine nucleoside triphosphate <=> H+ + Formate + 2,5-Diaminopyrimidine nucleoside triphosphate in the cytosol. formamidopyrimidine nucleoside triphosphate amidohydrolase (EC 3.5.4.16), encoded by CP000139_1_478. MetaNetX MNXR105382.
- 2,5-Diaminopyrimidine nucleoside triphosphate <=> 2,5-Diamino-6-(5'-triphosphoryl-3',4'-trihydroxy-2'-oxopentyl)- amino-4-oxopyrimidine in the cytosol. 2,5-Diaminopyrimidine nucleoside triphosphate mutase (EC 3.5.4.16), encoded by CP000139_1_478. KEGG R05048; MetaNetX MNXR105383.
- 2,5-Diamino-6-(5'-triphosphoryl-3',4'-trihydroxy-2'-oxopentyl)- amino-4-oxopyrimidine => H2O + 7,8-Dihydroneopterin 3'-triphosphate in the cytosol. 2-Amino-4-hydroxy-6-(erythro-1,2,3-trihydroxypropyl) dihydropteridine triphosphate hydrolase (EC 3.5.4.16), encoded by CP000139_1_478. KEGG R04639; MetaNetX MNXR105370.
- 3 H2O + 7,8-Dihydroneopterin 3'-triphosphate => 2 H+ + 3 Phosphate + Dihydroneopterin in the cytosol. 2-Amino-4-hydroxy-6-(erythro-1,2,3-trihydroxypropyl) dihydropteridine triphosphate phosphohydrolase (alkaline optimum) (EC 3.1.3.2, 3.1.3.1), encoded by CP000139_1_1252 or CP000139_1_1502 or CP000139_1_1636 or CP000139_1_2594 or CP000139_1_547. MetaNetX MNXR95665.
- Dihydroneopterin => Glycolaldehyde + 6-hydroxymethyl dihydropterin in the cytosol. 2-amino-4-hydroxy-6-(D-erythro-1,2,3-trihydroxypropyl)-7,8-dihydropteridine glycolaldehyde-lyase (EC 4.1.2.25), no gene assigned. MetaNetX MNXR97415.
- ABEE + 6-hydroxymethyl dihydropterin => H2O + Dihydropteroate in the cytosol. 2-amino-4-hydroxy-6-hydroxymethyl-7,8-dihydropteridine:4-aminobenzoate 2-amino-4-hydroxydihydropteridine-6-methenyltransferase (EC 2.5.1.15), encoded by CP000139_1_531. MetaNetX MNXR107926.
- ATP + L-Glutamate + Dihydropteroate => H+ + Phosphate + ADP + Dihydrofolate in the cytosol. 7,8-dihydropteroate:L-glutamate ligase (ADP-forming) (EC 6.3.2.12), encoded by CP000139_1_2345. MetaNetX MNXR97403.
- NAD + Tetrahydrofolate <=> H+ + NADH + Dihydrofolate in the cytosol. 5,6,7,8-Tetrahydrofolate:NAD+ oxidoreductase (EC 1.5.1.3), encoded by CP000139_1_1975 or CP000139_1_478. KEGG R00936; MetaNetX MNXR97402.
- NADP + Tetrahydrofolate <=> H+ + NADPH + Dihydrofolate in the cytosol. 5,6,7,8-Tetrahydrofolate:NADP+ oxidoreductase (EC 1.5.1.3), encoded by CP000139_1_1975 or CP000139_1_478. KEGG R00939; MetaNetX MNXR97401.
- NAD + Dihydrofolate <=> H+ + NADH + Folate in the cytosol. Dihydrofolate:NAD+ oxidoreductase (EC 1.5.1.3), encoded by CP000139_1_1975 or CP000139_1_478. KEGG R02235; MetaNetX MNXR97399.
- H+ + NADPH + Folate => NADP + Dihydrofolate in the cytosol. Dihydrofolate:NADP+ oxidoreductase (EC 1.5.1.3), encoded by CP000139_1_1975 or CP000139_1_478. KEGG R02236; MetaNetX MNXR97400.
- 2 H+ + 2 NADPH + Folate => 2 NADP + Tetrahydrofolate in the cytosol. 5,6,7,8-tetrahydrofolate:NADP+ oxidoreductase (EC 1.5.1.3), encoded by CP000139_1_1975 or CP000139_1_478. KEGG R00940; MetaNetX MNXR104810.
- 2 H+ + 2 NADH + Folate => 2 NAD + Tetrahydrofolate in the cytosol. 5,6,7,8-Tetrahydrofolate:NAD+ oxidoreductase (EC 1.5.1.3), encoded by CP000139_1_1975 or CP000139_1_478. KEGG R00937; MetaNetX MNXR104809.
- H2O + GTP => H+ + Formamidopyrimidine nucleoside triphosphate in the cytosol. GTP 8,9-hydrolase (EC 3.5.4.16), encoded by CP000139_1_478. MetaNetX MNXR105308.
- H2O + Glycerone-phosphate => Phosphate + Glycerone in the cytosol. Glycerone phosphate phosphohydrolase (alkaline optimum) (EC 3.1.3.2, 3.1.3.1), encoded by CP000139_1_1252 or CP000139_1_1502 or CP000139_1_1636 or CP000139_1_2594 or CP000139_1_547. KEGG R01010; MetaNetX MNXR95764.
- ATP + L-Glutamate + 10-Formyltetrahydrofolate => H+ + Phosphate + ADP + 10-Formyl-THF-L-glutamate in the cytosol. 10-Formyltetrahydrofolate:L-glutamate ligase (ADP-forming) (EC 6.3.2.12), encoded by CP000139_1_2345. MetaNetX MNXR107108.
- H2O + Thiamine phosphate => Phosphate + Thiamin in the cytosol. thiamin monophosphate phosphohydrolase (EC 3.1.3.2, 3.1.3.1), encoded by CP000139_1_1252 or CP000139_1_1502 or CP000139_1_1636 or CP000139_1_2594 or CP000139_1_547. KEGG R02135; MetaNetX MNXR104823.
- H2O + 4-Nitrophenyl phosphate => Phosphate + PNP in the cytosol. 4-Nitrophenyl phosphate phosphohydrolase (EC 3.1.3.2, 3.1.3.1), encoded by CP000139_1_1252 or CP000139_1_1502 or CP000139_1_1636 or CP000139_1_2594 or CP000139_1_547. KEGG R03024; MetaNetX MNXR107896.
- ABEE + 2-Amino-4-hydroxy-6-hydroxymethyl-7-8-dihydropteridinediphosphate => H+ + PPi + Dihydropteroate in the cytosol. 2-amino-4-hydroxy-6-hydroxymethyl-7,8-dihydropteridine-diphosphate:4-aminobenzoate 2-amino-4-hydroxydihydropteridine-6-methenyltransferase (EC 2.5.1.15), encoded by CP000139_1_531. MetaNetX MNXR97439.
- H2O + ethylphosphate => Phosphate + Ethanol in the cytosol. alkaline phosphatase (EC 3.1.3.2, 3.1.3.1), encoded by CP000139_1_1252 or CP000139_1_1502 or CP000139_1_1636 or CP000139_1_2594 or CP000139_1_547.

Genes: CP000139_1_478, CP000139_1_1975, CP000139_1_1252, CP000139_1_1502, CP000139_1_1636, CP000139_1_2594, CP000139_1_547, CP000139_1_2345, CP000139_1_531